One subsystem of Pantoea.dispersa_4_model (LanCong07/maize), a genome-scale metabolic model of Pantoea dispersa: 4 reactions and 1 gene.
The model file names no subsystems; reactions are grouped by the subsystem or pathway that their identifiers have in BiGG, VMH, KEGG or MetaCyc, so a group may be only a fragment of its pathway.

- 2-Oxoglutarate + Coenzyme A + Nicotinamide adenine dinucleotide => CO2 + Nicotinamide adenine dinucleotide - reduced + Succinyl-CoA in the cytosol. 2-Oxogluterate dehydrogenase (EC 1.2.1.52, 1.2.4.2, 1.8.1.4, 2.3.1.61), encoded by bin1_fa_20. Rhea 27786, 27787; KEGG R08549; MetaNetX MNXR95655.
- ATP + Coenzyme A + Succinate <=> ADP + Phosphate + Succinyl-CoA in the cytosol. Succinyl-CoA synthetase (ADP-forming) (EC 6.2.1.5), no gene assigned. Rhea 17661, 17662; KEGG R00405; MetaNetX MNXR104635.
- Fumarate + Menaquinol 8 => Menaquinone 8 + Succinate in the cytosol. Fumarate reductase, no gene assigned. Rhea 29215, 29216; MetaNetX MNXR99637.
- Fumarate + H2O <=> L-Malate in the cytosol. Fumarase (EC 4.2.1.2), no gene assigned. Rhea 12460, 12461; KEGG R01082; MetaNetX MNXR99705.

Subsystem: Citric Acid Cycle